modelPP_galactosidase (edkerk/pcSecYeastSpecies): Transport, Endoplasmic Reticular
Organism: Komagataella phaffii GS115
15 reactions.
The model file names no subsystems; reactions are grouped by the subsystem or pathway that their identifiers have in BiGG, VMH, KEGG or MetaCyc, so a group may be only a fragment of its pathway.

- D-Glucose [cytoplasm] ⇌ D-Glucose [endoplasmic reticulum]. Glucose transport into ER, no gene assigned.
- D-Mannose [endoplasmic reticulum] → D-Mannose [cytoplasm]. mannose efflux from endoplasmic reticulum, no gene assigned.
- H+ [cytoplasm] + Dolichyl phosphate [cytoplasm] ⇌ Dolichyl phosphate [endoplasmic reticulum] + H+ [endoplasmic reticulum]. dolichol phosphate endoplasmic reticular transport via proton symport, no gene assigned.
- Mannan [cytoplasm] ⇌ Mannan [endoplasmic reticulum]. mannan endoplasmic reticulum transport via diffusion, no gene assigned.
- Phytosphingosine 1-phosphate [cytoplasm] → Phytosphingosine 1-phosphate [endoplasmic reticulum]. Pytosphingosine 1-phosphate transport into ER, no gene assigned.
- Sphinganine 1-phosphate [cytoplasm] → Sphinganine 1-phosphate [endoplasmic reticulum]. sph1p transport, no gene assigned.
- Ergosterol [endoplasmic reticulum] ⇌ Ergosterol [cytoplasm]. Ergosterol transport, ER, no gene assigned.
- Ergosta-5,7,22,24,(28)-tetraen-3beta-ol [cytoplasm] ⇌ Ergosta-5,7,22,24,(28)-tetraen-3beta-ol [endoplasmic reticulum]. Ergosta-5,6,22,24,(28)-tetraen-3beta-ol endoplamic reticular transport, no gene assigned.
- H2O [cytoplasm] ⇌ H2O [endoplasmic reticulum]. H2O endoplasmic reticulum transport, no gene assigned.
- Oxygen [cytoplasm] ⇌ Oxygen [endoplasmic reticulum]. O2  transport, endoplasmic reticulum, no gene assigned.
- (S)-2,3-Epoxysqualene [endoplasmic reticulum] ⇌ (S)-2,3-Epoxysqualene [cytoplasm]. Squalene-2,3-epoxide endoplamic reticular transport, no gene assigned.
- Squalene [cytoplasm] ⇌ Squalene [endoplasmic reticulum]. squalene endoplamic reticular transport, no gene assigned.
- CoA [endoplasmic reticulum] ⇌ CoA [cytoplasm]. COA transporter, endoplasmic reticulum, no gene assigned.
- H2O2 [endoplasmic reticulum] ⇌ H2O2 [cytoplasm]. h2o2 transport (diffusion), no gene assigned.
- H+ [cytoplasm] ⇌ H+ [endoplasmic reticulum]. H+ transport to ER, no gene assigned.